# Biosynthesis of nucleotide sugars - Cysteiniphilum sp. QT6929
KEGG pathway cys01250
Organism: Cysteiniphilum sp. QT6929 (Prokaryotes > Bacteria > other Gammaproteobacteria > Cysteiniphilum)
The steps and any description are KEGG's general ones. This genome's genes are matched to them by orthology.
Class: Pathway map

## UDP-MurNAc biosynthesis, Fru-6P => UDP-MurNAc (module M00995, complete in this genome)
Step 1: D-Fructose 6-phosphate => D-Glucosamine 6-phosphate. L-Glutamine + D-Fructose 6-phosphate <=> L-Glutamate + D-Glucosamine 6-phosphate (R00768, EC 2.6.1.16). Catalysed by glutamine---fructose-6-phosphate transaminase (isomerizing): glmS (NYP54_00475), NYP54_10725.
Step 2: D-Glucosamine 6-phosphate => alpha-D-Glucosamine 1-phosphate. alpha-D-Glucosamine 1-phosphate <=> D-Glucosamine 6-phosphate (R02060, EC 5.4.2.10). Catalysed by phosphoglucosamine mutase: glmM (NYP54_08830).
Step 3: alpha-D-Glucosamine 1-phosphate => N-Acetyl-alpha-D-glucosamine 1-phosphate. Acetyl-CoA + alpha-D-Glucosamine 1-phosphate <=> CoA + N-Acetyl-alpha-D-glucosamine 1-phosphate (R05332, EC 2.3.1.157). Catalysed by bifunctional UDP-N-acetylglucosamine pyrophosphorylase / glucosamine-1-phosphate N-acetyltransferase: glmU (NYP54_00470).
Step 4: N-Acetyl-alpha-D-glucosamine 1-phosphate => UDP-N-acetyl-alpha-D-glucosamine. UTP + N-Acetyl-alpha-D-glucosamine 1-phosphate <=> Diphosphate + UDP-N-acetyl-alpha-D-glucosamine (R00416, EC 2.7.7.23). Catalysed by bifunctional UDP-N-acetylglucosamine pyrophosphorylase / glucosamine-1-phosphate N-acetyltransferase: glmU.
Step 5: UDP-N-acetyl-alpha-D-glucosamine => UDP-N-acetyl-3-(1-carboxyvinyl)-D-glucosamine. Phosphoenolpyruvate + UDP-N-acetyl-alpha-D-glucosamine <=> UDP-N-acetyl-3-(1-carboxyvinyl)-D-glucosamine + Orthophosphate (R00660, EC 2.5.1.7). Catalysed by UDP-N-acetylglucosamine 1-carboxyvinyltransferase: NYP54_05390.
Step 6: UDP-N-acetyl-3-(1-carboxyvinyl)-D-glucosamine => UDP-N-acetylmuramate. UDP-N-acetylmuramate + NAD+ <=> UDP-N-acetyl-3-(1-carboxyvinyl)-D-glucosamine + NADH + H+ (R03191, EC 1.3.1.98). Catalysed by UDP-N-acetylmuramate dehydrogenase: murB (NYP54_05385). Alternatively: UDP-N-acetylmuramate + NADP+ <=> UDP-N-acetyl-3-(1-carboxyvinyl)-D-glucosamine + NADPH + H+ (R03192, EC 1.3.1.98). Catalysed by UDP-N-acetylmuramate dehydrogenase: murB.

## CMP-KDO biosynthesis, ribulose-5P => CMP-KDO (module M00063, complete in this genome)
Step 1: D-Ribulose 5-phosphate => D-Arabinose 5-phosphate. D-Arabinose 5-phosphate <=> D-Ribulose 5-phosphate (R01530, EC 5.3.1.13). Catalysed by arabinose-5-phosphate isomerase: NYP54_06625.
Step 2: D-Arabinose 5-phosphate => 3-Deoxy-D-manno-octulosonate 8-phosphate. 3-Deoxy-D-manno-octulosonate 8-phosphate + Orthophosphate <=> Phosphoenolpyruvate + D-Arabinose 5-phosphate + H2O (R03254, EC 2.5.1.55). Catalysed by 2-dehydro-3-deoxyphosphooctonate aldolase (KDO 8-P synthase): kdsA (NYP54_10625).
Step 3: 3-Deoxy-D-manno-octulosonate 8-phosphate => 3-Deoxy-D-manno-octulosonate. 3-Deoxy-D-manno-octulosonate 8-phosphate + H2O <=> 3-Deoxy-D-manno-octulosonate + Orthophosphate (R03350, EC 3.1.3.45). Catalysed by 3-deoxy-D-manno-octulosonate 8-phosphate phosphatase (KDO 8-P phosphatase): NYP54_00240.
Step 4: 3-Deoxy-D-manno-octulosonate => CMP-3-deoxy-D-manno-octulosonate. CTP + 3-Deoxy-D-manno-octulosonate <=> Diphosphate + CMP-3-deoxy-D-manno-octulosonate (R03351, EC 2.7.7.38). Catalysed by 3-deoxy-manno-octulosonate cytidylyltransferase (CMP-KDO synthetase): kdsB (NYP54_06555).

## ADP-LDmanHep biosynthesis, sedoheptulose-7P => ADP-LDmanHep (module M00064, complete in this genome)
Step 1: Sedoheptulose 7-phosphate => D-glycero-beta-D-manno-Heptose 7-phosphate. Reaction R05645. No gene is listed for this step.
Step 2: D-glycero-beta-D-manno-Heptose 7-phosphate => D-glycero-beta-D-manno-Heptose 1,7-bisphosphate. ATP + D-glycero-beta-D-manno-Heptose 7-phosphate <=> ADP + D-glycero-beta-D-manno-Heptose 1,7-bisphosphate (R05646, EC 2.7.1.167). Catalysed by D-beta-D-heptose 7-phosphate kinase / D-beta-D-heptose 1-phosphate adenosyltransferase: hldE (NYP54_00660).
Step 3: D-glycero-beta-D-manno-Heptose 1,7-bisphosphate => D-glycero-beta-D-manno-Heptose 1-phosphate. D-glycero-beta-D-manno-Heptose 1,7-bisphosphate + H2O <=> D-glycero-beta-D-manno-Heptose 1-phosphate + Orthophosphate (R05647, EC 3.1.3.82). Catalysed by D-glycero-D-manno-heptose 1,7-bisphosphate phosphatase: gmhB (NYP54_08505).
Step 4: D-glycero-beta-D-manno-Heptose 1-phosphate => ADP-D-glycero-beta-D-manno-heptose. ATP + D-glycero-beta-D-manno-Heptose 1-phosphate <=> Diphosphate + ADP-D-glycero-beta-D-manno-heptose (R05644, EC 2.7.7.70). Catalysed by D-beta-D-heptose 7-phosphate kinase / D-beta-D-heptose 1-phosphate adenosyltransferase: hldE.
Step 5: ADP-D-glycero-beta-D-manno-heptose <=> ADP-L-glycero-beta-D-manno-heptose (R05176, EC 5.1.3.20). Catalysed by ADP-L-glycero-D-manno-heptose 6-epimerase: rfaD (NYP54_01895).

## UDP-L-FucNAc biosynthesis, UDP-GlcNAc => UDP-L-FucNAc (module M00923, complete in this genome)
Step 1: UDP-N-acetyl-alpha-D-glucosamine => UDP-2-acetamido-2,6-dideoxy-beta-L-arabino-hexos-4-ulose. UDP-N-acetyl-alpha-D-glucosamine <=> UDP-2-acetamido-2,6-dideoxy-beta-L-arabino-hexos-4-ulose + H2O (R09697, EC 4.2.1.115). Catalysed by UDP-N-acetylglucosamine 4,6-dehydratase: NYP54_03780.
Step 2: UDP-2-acetamido-2,6-dideoxy-beta-L-arabino-hexos-4-ulose <=> UDP-2-acetamido-2,6-dideoxy-beta-L-lyxo-4-hexulose (R12553, EC 1.1.1.367). Catalysed by UDP-2-acetamido-2,6-beta-L-arabino-hexul-4-ose reductase: NYP54_03775.
Step 3: UDP-2-acetamido-2,6-dideoxy-beta-L-lyxo-4-hexulose => UDP-2-acetamido-2,6-dideoxy-beta-L-talose. UDP-2-acetamido-2,6-dideoxy-beta-L-lyxo-4-hexulose + NADPH + H+ <=> UDP-2-acetamido-2,6-dideoxy-beta-L-talose + NADP+ (R12552, EC 1.1.1.367). Catalysed by UDP-2-acetamido-2,6-beta-L-arabino-hexul-4-ose reductase: NYP54_03775.
Step 4: UDP-2-acetamido-2,6-dideoxy-beta-L-talose <=> UDP-N-acetyl-beta-L-fucosamine (R10676, EC 5.1.3.28). Catalysed by UDP-N-acetyl-L-fucosamine synthase: wecB (NYP54_03770).

## UDP-MurNAc biosynthesis, anhMurNAc => UDP-MurNAc (module M00996, complete in this genome)
Step 1: 1,6-Anhydro-N-acetyl-beta-muramate => N-Acetylmuramic acid 6-phosphate. ATP + 1,6-Anhydro-N-acetyl-beta-muramate + H2O <=> ADP + N-Acetylmuramic acid 6-phosphate (R12755, EC 2.7.1.170). Catalysed by anhydro-N-acetylmuramic acid kinase: NYP54_06410.
Step 2: N-Acetylmuramic acid 6-phosphate => N-Acetylmuramate. N-Acetylmuramic acid 6-phosphate + H2O <=> N-Acetylmuramate + Orthophosphate (R11785, EC 3.1.3.105). Catalysed by N-acetyl-D-muramate 6-phosphate phosphatase: NYP54_06340.
Step 3: N-Acetylmuramate => N-Acetylmuramic acid alpha-1-phosphate. N-Acetylmuramate + ATP <=> N-Acetylmuramic acid alpha-1-phosphate + ADP (R11024, EC 2.7.1.221). Catalysed by N-acetylmuramate 1-kinase: NYP54_07965.
Step 4: N-Acetylmuramic acid alpha-1-phosphate => UDP-N-acetylmuramate. N-Acetylmuramic acid alpha-1-phosphate + UTP <=> UDP-N-acetylmuramate + Diphosphate (R11025, EC 2.7.7.99). Catalysed by N-acetyl-alpha-D-muramate 1-phosphate uridylyltransferase: NYP54_00445.

## UDP-Glc biosynthesis, Glc => UDP-Glc (module M00549, complete in this genome)
Step 1: alpha-D-Glucose => alpha-D-Glucose 6-phosphate. ATP + alpha-D-Glucose <=> ADP + alpha-D-Glucose 6-phosphate (R01786, EC 2.7.1.2). Catalysed by glucokinase: NYP54_01315; glucokinase: NYP54_08270.
Step 2: alpha-D-Glucose 6-phosphate => D-Glucose 1-phosphate. D-Glucose 1-phosphate <=> alpha-D-Glucose 6-phosphate (R00959, EC 5.4.2.2). Catalysed by phosphomannomutase / phosphoglucomutase: NYP54_03690.
Step 3: D-Glucose 1-phosphate => UDP-glucose. UTP + D-Glucose 1-phosphate <=> Diphosphate + UDP-glucose (R00289, EC 2.7.7.9). Catalysed by UTP--glucose-1-phosphate uridylyltransferase: galU (NYP54_08515).

## GDP-Man biosynthesis, Fru-6P => GDP-Man (module M01000, complete in this genome)
Step 1: D-Fructose 6-phosphate <=> D-Mannose 6-phosphate. D-Mannose 6-phosphate <=> D-Fructose 6-phosphate (R00772, EC 5.3.1.8). Catalysed by mannose-1-phosphate guanylyltransferase / mannose-6-phosphate isomerase: NYP54_06225.
Step 2: D-Mannose 6-phosphate <=> D-Mannose 1-phosphate (R01818, EC 5.4.2.8). Catalysed by phosphomannomutase / phosphoglucomutase: NYP54_03690.
Step 3: D-Mannose 1-phosphate => GDP-mannose. GTP + D-Mannose 1-phosphate <=> Diphosphate + GDP-mannose (R00885, EC 2.7.7.13). Catalysed by mannose-1-phosphate guanylyltransferase / mannose-6-phosphate isomerase: NYP54_06225.

## dTDP-L-Rha biosynthesis, Glc-1P => dTDP-L-Rha (module M00793, partly present)
Step 1: D-Glucose 1-phosphate => dTDP-glucose. dTTP + D-Glucose 1-phosphate <=> Diphosphate + dTDP-glucose (R02328, EC 2.7.7.24). Catalysed by glucose-1-phosphate thymidylyltransferase: rfbA (NYP54_03800).
Step 2: dTDP-glucose => dTDP-4-oxo-6-deoxy-D-glucose. dTDP-glucose <=> dTDP-4-oxo-6-deoxy-D-glucose + H2O (R06513, EC 4.2.1.46). Catalysed by dTDP-glucose 4,6-dehydratase: rfbB (NYP54_03795).
Step 3: dTDP-4-oxo-6-deoxy-D-glucose => dTDP-4-dehydro-beta-L-rhamnose. Reaction R06514. No gene is listed for this step.
Step 4: dTDP-4-dehydro-beta-L-rhamnose => dTDP-L-rhamnose. Reaction R02777. No gene is listed for this step.

## Further reactions
D-glycero-alpha-D-manno-Heptose 1,7-bisphosphate => D-glycero-alpha-D-manno-Heptose 1-phosphate. D-glycero-alpha-D-manno-Heptose 1,7-bisphosphate + H2O <=> D-glycero-alpha-D-manno-Heptose 1-phosphate + Orthophosphate (R09771, EC 3.1.3.83). Catalysed by D-glycero-D-manno-heptose 1,7-bisphosphate phosphatase: gmhB.
UDP-glucose => UDP-glucuronate. UDP-glucose + H2O + 2 NAD+ <=> UDP-glucuronate + 2 NADH + 2 H+ (R00286, EC 1.1.1.22). Catalysed by UDPglucose 6-dehydrogenase: NYP54_08395.
UDP-glucose <=> UDP-alpha-D-galactose (R00291, EC 5.1.3.2). Catalysed by UDP-glucose 4-epimerase: galE (NYP54_11180).
alpha-D-Glucose 6-phosphate <=> D-Fructose 6-phosphate (R13199, EC 5.3.1.9). Catalysed by glucose-6-phosphate isomerase: pgi (NYP54_04130).
N-Acetyl-D-glucosamine => N-Acetyl-alpha-D-glucosamine 1-phosphate. N-Acetyl-D-glucosamine + ATP <=> N-Acetyl-alpha-D-glucosamine 1-phosphate + ADP (R08968, EC 2.7.1.162, 2.7.1.-). Catalysed by N-acetylmuramate 1-kinase: NYP54_07965.
D-Fructose => D-Fructose 6-phosphate. ATP + D-Fructose <=> ADP + D-Fructose 6-phosphate (R00760, EC 2.7.1.4). Catalysed by fructokinase: NYP54_06220.

## Modules complete in this genome
CMP-KDO biosynthesis, ribulose-5P => CMP-KDO (M00063)
ADP-LDmanHep biosynthesis, sedoheptulose-7P => ADP-LDmanHep (M00064)
UDP-Glc biosynthesis, Glc => UDP-Glc (M00549)
UDP-L-FucNAc biosynthesis, UDP-GlcNAc => UDP-L-FucNAc (M00923)
UDP-GlcNAc biosynthesis, prokaryotes, Fru-6P => UDP-GlcNAc (M00909)
UDP-MurNAc biosynthesis, Fru-6P => UDP-MurNAc (M00995)
UDP-MurNAc biosynthesis, anhMurNAc => UDP-MurNAc (M00996)
GDP-Man biosynthesis, Fru-6P => GDP-Man (M01000)
